alpha-Linolenic acid metabolism - Bacillus amyloliquefaciens DSM 7
KEGG pathway bao00592
Organism: Bacillus amyloliquefaciens DSM 7 (Prokaryotes > Bacteria > Bacilli > Bacillus)
Projected from a reference pathway through KEGG orthologs, so not all of it need apply to this organism.
Class: Metabolism > Lipid metabolism

Reactions
- 3-Oxo-OPC8-CoA => OPC6-CoA. OPC6-CoA + Acetyl-CoA <=> CoA + 3-Oxo-OPC8-CoA (R07891, EC 2.3.1.16). Catalysed by acetyl-CoA acyltransferase: fadA (BAMF_3123).
- 3-Oxo-OPC6-CoA => OPC4-CoA. OPC4-CoA + Acetyl-CoA <=> CoA + 3-Oxo-OPC6-CoA (R07895, EC 2.3.1.16). Catalysed by acetyl-CoA acyltransferase: fadA.
- 3-Oxo-OPC4-CoA => (+)-7-Isojasmonic acid CoA. (+)-7-Isojasmonic acid CoA + Acetyl-CoA <=> CoA + 3-Oxo-OPC4-CoA (R07899, EC 2.3.1.16). Catalysed by acetyl-CoA acyltransferase: fadA.
